Pathway: Nucleotide excision repair - Rhodopseudomonas sp. P1
KEGG pathway rhoe03420
Organism: Rhodopseudomonas sp. P1 (Prokaryotes > Bacteria > Alphaproteobacteria > Rhodopseudomonas)
Derived from the reference map by orthology, which does not show that the pathway is active here.
Only part of this genome's gene assignments is listed here.
Class: Genetic Information Processing > Replication and repair

Genes
- ligA (LRC39_18050): DNA ligase (NAD+) [K01972; EC 6.5.1.2]
- polA (LRC39_23955): DNA polymerase I [K02335; EC 2.7.7.7]
- uvrB (LRC39_21945): excinuclease ABC subunit B [K03702]
- mfd (LRC39_13380): transcription-repair coupling factor (superfamily II helicase) [K03723; EC 5.6.2.4]
